AGORA2 Enterococcus faecalis TX1302: Glycerophospholipid metabolism (part 2 of 2)
Organism: Enterococcus faecalis TX1302
156 reactions and 23 genes.

- Glycerol 3-phosphate + H+ + fa1coa,Iso-C14:0 CoA Isotetradecanoyl-CoA -> 1-isotetradecanoyl-sn-glycerol 3-phosphate (12-methyl-tridecanoyl, iso-C14) + CoA in the cytosol. isotetradecanoyl-glycerol-3-phosphate O-acyltransferase (EC 2.3.1.15), encoded by HMPREF9516_RS12595 and HMPREF9516_RS14850.
- 1-isotetradecanoyl-sn-glycerol 3-phosphate (12-methyl-tridecanoyl, iso-C14) + fa1coa,Iso-C14:0 CoA Isotetradecanoyl-CoA -> CoA + H+ + 1,2-diisotetradecanoyl-sn-glycerol 3-phosphate (12-methyl-tridecanoyl, iso-C14) in the cytosol. isotetradecanoyl-1-acylglycerol-3-phosphate O-acyltransferase (EC 2.3.1.51), encoded by HMPREF9516_RS08095.
- CTP + H+ + 1,2-diisotetradecanoyl-sn-glycerol 3-phosphate (12-methyl-tridecanoyl, iso-C14) -> CDP-1,2-diisotetradecanoylglycerol (12-methyl-tridecanoyl, iso-C14) + Diphosphate in the cytosol. isotetradecanoyl-phosphatidate cytidylyltransferase (EC 2.7.7.41), encoded by HMPREF9516_RS10325.
- CDP-1,2-diisotetradecanoylglycerol (12-methyl-tridecanoyl, iso-C14) + Glycerol 3-phosphate -> CMP + H+ + Phosphatidylglycerophosphate (12-methyltridecanoyl, iso-C14) in the cytosol. isotetradecanoyl-CDPdiacylglycerolsn-glycerol-3-phosphate 3-phosphatidyltransferase (EC 2.7.8.5), encoded by HMPREF9516_RS12760.
- Glycerol 3-phosphate + H+ + fa3coa,Iso-C15:0 CoA Isopentadecanoyl-CoA -> 1-isopentadecanoyl-sn-glycerol 3-phosphate (13-methyl-tetradecanoyl, iso-C15) + CoA in the cytosol. isopentadecanoyl-glycerol-3-phosphate O-acyltransferase (EC 2.3.1.15), encoded by HMPREF9516_RS14850 and HMPREF9516_RS12595.
- 1-isopentadecanoyl-sn-glycerol 3-phosphate (13-methyl-tetradecanoyl, iso-C15) + fa3coa,Iso-C15:0 CoA Isopentadecanoyl-CoA -> CoA + H+ + 1,2-diisopentadecanoyl-sn-glycerol 3-phosphate (13-methyl-tetradecanoyl, iso-C15) in the cytosol. isopentadecanoyl-1-acylglycerol-3-phosphate O-acyltransferase (EC 2.3.1.51), encoded by HMPREF9516_RS08095.
- CTP + H+ + 1,2-diisopentadecanoyl-sn-glycerol 3-phosphate (13-methyl-tetradecanoyl, iso-C15) -> CDP-1,2-diisopentadecanoylglycerol (13-methyl-tetradecanoyl, iso-C15) + Diphosphate in the cytosol. isopentadecanoyl-phosphatidate cytidylyltransferase (EC 2.7.7.41), encoded by HMPREF9516_RS10325.
- CDP-1,2-diisopentadecanoylglycerol (13-methyl-tetradecanoyl, iso-C15) + Glycerol 3-phosphate -> CMP + H+ + Phosphatidylglycerophosphate (13-methyltetradecanoyl, iso-C15) in the cytosol. isopentadecanoyl-CDPdiacylglycerolsn-glycerol-3-phosphate 3-phosphatidyltransferase (EC 2.7.8.5), encoded by HMPREF9516_RS12760.
- Glycerol 3-phosphate + H+ + fa6coa,Iso-C16:0 CoA Isohexadecanoyl-CoA -> 1-isohexadecanoyl-sn-glycerol 3-phosphate (14-methyl-pentadecanoyl, iso-C16) + CoA in the cytosol. isohexadecanoyl-glycerol-3-phosphate O-acyltransferase (EC 2.3.1.15), encoded by HMPREF9516_RS12595 and HMPREF9516_RS14850.
- 1-isohexadecanoyl-sn-glycerol 3-phosphate (14-methyl-pentadecanoyl, iso-C16) + fa6coa,Iso-C16:0 CoA Isohexadecanoyl-CoA -> CoA + H+ + 1,2-diisohexadecanoyl-sn-glycerol 3-phosphate (14-methyl-pentadecanoyl, iso-C16) in the cytosol. isohexadecanoyl-1-acylglycerol-3-phosphate O-acyltransferase (EC 2.3.1.51), encoded by HMPREF9516_RS08095.
- CTP + H+ + 1,2-diisohexadecanoyl-sn-glycerol 3-phosphate (14-methyl-pentadecanoyl, iso-C16) -> CDP-1,2-diisohexadecanoylglycerol (14-methyl-pentadecanoyl, iso-C16) + Diphosphate in the cytosol. isohexadecanoyl-phosphatidate cytidylyltransferase (EC 2.7.7.41), encoded by HMPREF9516_RS10325.
- CDP-1,2-diisohexadecanoylglycerol (14-methyl-pentadecanoyl, iso-C16) + Glycerol 3-phosphate -> CMP + H+ + Phosphatidylglycerophosphate (14-methylpentadecanoyl, iso-C16) in the cytosol. isohexadecanoyl-CDPdiacylglycerolsn-glycerol-3-phosphate 3-phosphatidyltransferase (EC 2.7.8.5), encoded by HMPREF9516_RS12760.
- Glycerol 3-phosphate + fa11coa, Iso-C17:0 CoA Isoheptadecanoyl-CoA -> 1-isoheptadecanoyl-sn-glycerol 3-phosphate (15-methyl-hexadecanoyl, iso-C17) + CoA in the cytosol. isoheptadecanoyl-glycerol-3-phosphate O-acyltransferase (EC 2.3.1.15), encoded by HMPREF9516_RS12595 and HMPREF9516_RS14850.
- 1-isoheptadecanoyl-sn-glycerol 3-phosphate (15-methyl-hexadecanoyl, iso-C17) + fa11coa, Iso-C17:0 CoA Isoheptadecanoyl-CoA -> CoA + 1,2-diisoheptadecanoyl-sn-glycerol 3-phosphate (15-methyl-hexadecanoyl, iso-C17) in the cytosol. isoheptadecanoyl-1-acylglycerol-3-phosphate O-acyltransferase (EC 2.3.1.51), encoded by HMPREF9516_RS08095.
- CTP + H+ + 1,2-diisoheptadecanoyl-sn-glycerol 3-phosphate (15-methyl-hexadecanoyl, iso-C17) -> CDP-1,2-diisoheptadecanoylglycerol (15-methyl-hexadecanoyl, iso-C17) + Diphosphate in the cytosol. isoheptadecanoyl-phosphatidate cytidylyltransferase (EC 2.7.7.41), encoded by HMPREF9516_RS10325.
- CDP-1,2-diisoheptadecanoylglycerol (15-methyl-hexadecanoyl, iso-C17) + Glycerol 3-phosphate -> CMP + H+ + Phosphatidylglycerophosphate (15-methyl-hexadecanoyl, iso-C17) in the cytosol. isoheptadecanoyl-CDPdiacylglycerolsn-glycerol-3-phosphate 3-phosphatidyltransferase (EC 2.7.8.5), encoded by HMPREF9516_RS12760.
- H2O + Phosphatidylglycerophosphate (15-methyl-hexadecanoyl, iso-C17) -> Phosphatidylglycerol (15-methyl-hexadecanoyl, iso-C17) + phosphate in the cytosol. isoheptadecanoyl-Phosphatidylglycerophosphate phosphohydrolase (EC 3.1.3.27), no gene assigned.
- CDP-1,2-diisoheptadecanoylglycerol (15-methyl-hexadecanoyl, iso-C17) + L-serine -> CMP + H+ + Phosphatidylserine (15-methyl-hexadecanoyl, iso-C17) in the cytosol. isoheptadecanoyl-CDPdiacylglycerol-serine O-phosphatidyltransferase (EC 2.7.8.8), no gene assigned.
- H+ + Phosphatidylserine (15-methyl-hexadecanoyl, iso-C17) -> CO2 + Phosphatidylethanolamine (15-methyl-hexadecanoyl, iso-C17) in the cytosol. isoheptadecanoyl-phosphatidylserine decarboxylase (EC 4.1.1.65), no gene assigned.
- H2O + 1,2-diisoheptadecanoyl-sn-glycerol 3-phosphate (15-methyl-hexadecanoyl, iso-C17) -> 1,2-Diisoheptadecanoyl-sn-glycerol + phosphate in the cytosol. isoheptadecanoyl-phosphatidic acid phosphatase (EC 3.1.3.4), no gene assigned.
- 1,2-Diisoheptadecanoyl-sn-glycerol + ATP -> ADP + H+ + 1,2-diisoheptadecanoyl-sn-glycerol 3-phosphate (15-methyl-hexadecanoyl, iso-C17) in the cytosol. isoheptadecanoyl-Diacylglycerol kinase (EC 2.7.1.107), encoded by HMPREF9516_RS10655.
- CTP + Glycerol 3-phosphate + H+ -> CDPglycerol + Diphosphate in the cytosol. glycerol-3-phosphate cytidylyltransferase (EC 2.7.7.39), encoded by HMPREF9516_RS11065.
- Glycerol 3-phosphate + NAD+ <-> Dihydroxyacetone phosphate + H+ + NADH in the cytosol. Glycerol-3-Phosphate Dehydrogenase (NAD) (EC 1.1.1.94), encoded by HMPREF9516_RS15365.
- Dihydroxyacetone phosphate + H2O -> glycerone + phosphate in the cytosol. Alkaline Phosphatase (EC 3.1.3.1), encoded by HMPREF9516_RS05030.
- Glycerol 3-phosphate + NADP+ -> Dihydroxyacetone phosphate + H+ + NADPH in the cytosol. glycerol-3-phosphate dehydrogenase (NADP) (EC 1.1.1.94), encoded by HMPREF9516_RS15365.
- Glycerol 3-phosphate + O2 -> Dihydroxyacetone phosphate + Hydrogen peroxide in the cytosol. glycerol 3 phosphate oxidase (EC 1.1.3.21), encoded by HMPREF9516_RS16245.
- CDP-1,2-dioctadecanoylglycerol + L-serine -> CMP + H+ + phosphatidylserine (dioctadecanoyl, n-C18:0) in the cytosol. Phosphatidylserine syntase (n-C18:0) (EC 2.7.8.8), no gene assigned.
- H+ + phosphatidylserine (dioctadecanoyl, n-C18:0) -> CO2 + phosphatidylethanolamine (dioctadecanoyl, n-C18:0) in the cytosol. Phosphatidylserine decarboxylase (n-C18:0) (EC 4.1.1.65), no gene assigned.
- Acetyl-CoA + H2O + 2,3,4,5-Tetrahydrodipicolinate <-> N Acetyl L 2 amino 6 oxopimelate + CoA in the cytosol. apolipoprotein N acyl transferase (EC 2.3.1.-), encoded by HMPREF9516_RS07190.
- 1,2-Diacyl-sn-glycerol (didodecanoyl, n-C12:0) + ATP -> ADP + H+ + 1,2-didodecanoyl-sn-glycerol 3-phosphate in the cytosol. diacylglycerol kinase (n-C12:0) (EC 2.7.1.107), encoded by HMPREF9516_RS10655.
- 1,2-Diacyl-sn-glycerol (ditetradecanoyl, n-C14:0) + ATP -> ADP + H+ + 1,2-ditetradecanoyl-sn-glycerol 3-phosphate in the cytosol. diacylglycerol kinase (n-C14:0) (EC 2.7.1.107), encoded by HMPREF9516_RS10655.
- 1,2-Diacyl-sn-glycerol (ditetradec-7-enoyl, n-C14:1) + ATP -> ADP + H+ + 1,2-ditetradec-7-enoyl-sn-glycerol 3-phosphate in the cytosol. diacylglycerol kinase (n-C14:1) (EC 2.7.1.107), encoded by HMPREF9516_RS10655.
- 1,2-Diacyl-sn-glycerol (dihexadecanoyl, n-C16:0) + ATP -> ADP + H+ + 1,2-dihexadecanoyl-sn-glycerol 3-phosphate in the cytosol. diacylglycerol kinase (n-C16:0) (EC 2.7.1.107), encoded by HMPREF9516_RS10655.
- 1,2-Diacyl-sn-glycerol (dihexadec-9-enoyl, n-C16:1) + ATP -> ADP + H+ + 1,2-dihexadec-9-enoyl-sn-glycerol 3-phosphate in the cytosol. diacylglycerol kinase (n-C16:1) (EC 2.7.1.107), encoded by HMPREF9516_RS10655.
- 1,2-Diacyl-sn-glycerol (dioctadec-11-enoyl, n-C18:1) + ATP -> ADP + H+ + 1,2-dioctadec-11-enoyl-sn-glycerol 3-phosphate in the cytosol. diacylglycerol kinase (n-C18:1) (EC 2.7.1.107), encoded by HMPREF9516_RS10655.
- sn-Glycero-3-phosphocholine + H2O -> Choline + Glycerol 3-phosphate + H+ in the cytosol. Glycerophosphodiester Phosphodiesterase (Glycerophosphocholine) (EC 3.1.4.2, 3.1.4.46), encoded by HMPREF9516_RS16140 or HMPREF9516_RS16530 or HMPREF9516_RS11730 or HMPREF9516_RS11095.
- 1,2-Dianteisopentadecanoyl-sn-glycerol + ATP -> ADP + H+ + 1,2-dianteisopentadecanoyl-sn-glycerol 3-phosphate (12-methyl-tetradecanoyl, anteiso-C15) in the cytosol. anteisopentadecanoyl-Diacylglycerol kinase (EC 2.7.1.107), encoded by HMPREF9516_RS10655.
- 1,2-Diisohexadecanoyl-sn-glycerol + ATP -> ADP + H+ + 1,2-diisohexadecanoyl-sn-glycerol 3-phosphate (14-methyl-pentadecanoyl, iso-C16) in the cytosol. isohexadecanoyl-Diacylglycerol kinase (EC 2.7.1.107), encoded by HMPREF9516_RS10655.
- 1,2-Diisopentadecanoyl-sn-glycerol + ATP -> ADP + H+ + 1,2-diisopentadecanoyl-sn-glycerol 3-phosphate (13-methyl-tetradecanoyl, iso-C15) in the cytosol. isopentadecanoyl-Diacylglycerol kinase (EC 2.7.1.107), encoded by HMPREF9516_RS10655.
- 1,2-Diisotetradecanoyl-sn-glycerol + ATP -> ADP + H+ + 1,2-diisotetradecanoyl-sn-glycerol 3-phosphate (12-methyl-tridecanoyl, iso-C14) in the cytosol. isotetradecanoyl-Diacylglycerol kinase (EC 2.7.1.107), encoded by HMPREF9516_RS10655.
- 1-Acyl-sn-glycero-3-phosphoethanolamine (n-C12:0) + H2O -> laurate + sn-Glycero-3-phosphoethanolamine + H+ in the cytosol. Lysophospholipase L1 (2-acylglycerophosphoethanolamine, n-C12:0) (EC 3.1.1.5), encoded by HMPREF9516_RS05960.
- sn-Glycero-3-phosphoethanolamine + H2O -> Ethanolamine + Glycerol 3-phosphate + H+ in the cytosol. Glycerophosphodiester phosphodiesterase (Glycerophosphoethanolamine) (EC 3.1.4.46), encoded by HMPREF9516_RS16140 or HMPREF9516_RS16530 or HMPREF9516_RS11730 or HMPREF9516_RS11095.
- 1-Acyl-sn-glycero-3-phosphoethanolamine (n-C14:0) + H2O -> sn-Glycero-3-phosphoethanolamine + H+ + tetradecanoate (n-C14:0) in the cytosol. Lysophospholipase L1 (2-acylglycerophosphoethanolamine, n-C14:0) (EC 3.1.1.5), encoded by HMPREF9516_RS05960.
- 1-Acyl-sn-glycero-3-phosphoethanolamine (n-C14:1) + H2O -> sn-Glycero-3-phosphoethanolamine + H+ + tetradecenoate (n-C14:1) in the cytosol. Lysophospholipase L1 (2-acylglycerophosphoethanolamine, n-C14:1) (EC 3.1.1.5), encoded by HMPREF9516_RS05960.
- 1-Acyl-sn-glycero-3-phosphoethanolamine (n-C16:0) + H2O -> sn-Glycero-3-phosphoethanolamine + H+ + Hexadecanoate (n-C16:0) in the cytosol. Lysophospholipase L1 (2-acylglycerophosphoethanolamine, n-C16:0) (EC 3.1.1.5), encoded by HMPREF9516_RS05960.
- 1-Acyl-sn-glycero-3-phosphoethanolamine (n-C16:1) + H2O -> sn-Glycero-3-phosphoethanolamine + H+ + Hexadecenoate (n-C16:1) in the cytosol. Lysophospholipase L1 (2-acylglycerophosphoethanolamine, n-C16:1) (EC 3.1.1.5), encoded by HMPREF9516_RS05960.
- 1-Acyl-sn-glycero-3-phosphoethanolamine (n-C18:0) + H2O -> sn-Glycero-3-phosphoethanolamine + H+ + octadecanoate (n-C18:0) in the cytosol. Lysophospholipase L1 (2-acylglycerophosphoethanolamine, n-C18:0) (EC 3.1.1.5), encoded by HMPREF9516_RS05960.
- 1-Acyl-sn-glycero-3-phosphoethanolamine (n-C18:1) + H2O -> sn-Glycero-3-phosphoethanolamine + H+ + octadecenoate (n-C18:1) in the cytosol. Lysophospholipase L1 (2-acylglycerophosphoethanolamine, n-C18:1) (EC 3.1.1.5), encoded by HMPREF9516_RS05960.
- 1-Acyl-sn-glycero-3-phosphoglycerol (n-C12:0) + H2O -> laurate + Glycerophosphoglycerol + H+ in the cytosol. Lysophospholipase L1 (2-acylglycerophosphoglycerol, n-C12:0) (EC 3.1.1.5), encoded by HMPREF9516_RS05960.
- Glycerophosphoglycerol + H2O -> Glycerol 3-phosphate + Glycerol + H+ in the cytosol. Glycerophosphodiester phosphodiesterase (Glycerophosphoglycerol) (EC 3.1.4.46), encoded by HMPREF9516_RS16530 or HMPREF9516_RS16140 or HMPREF9516_RS11095 or HMPREF9516_RS11730.
- 1-Acyl-sn-glycero-3-phosphoglycerol (n-C14:0) + H2O -> Glycerophosphoglycerol + H+ + tetradecanoate (n-C14:0) in the cytosol. Lysophospholipase L1 (2-acylglycerophosphoglycerol, n-C14:0) (EC 3.1.1.5), encoded by HMPREF9516_RS05960.
- 1-Acyl-sn-glycero-3-phosphoglycerol (n-C14:1) + H2O -> Glycerophosphoglycerol + H+ + tetradecenoate (n-C14:1) in the cytosol. Lysophospholipase L1 (2-acylglycerophosphoglycerol, n-C14:1) (EC 3.1.1.5), encoded by HMPREF9516_RS05960.
- 1-Acyl-sn-glycero-3-phosphoglycerol (n-C16:0) + H2O -> Glycerophosphoglycerol + H+ + Hexadecanoate (n-C16:0) in the cytosol. Lysophospholipase L1 (2-acylglycerophosphoglycerol, n-C16:0) (EC 3.1.1.5), encoded by HMPREF9516_RS05960.
- 1-Acyl-sn-glycero-3-phosphoglycerol (n-C16:1) + H2O -> Glycerophosphoglycerol + H+ + Hexadecenoate (n-C16:1) in the cytosol. Lysophospholipase L1 (2-acylglycerophosphoglycerol, n-C16:1) (EC 3.1.1.5), encoded by HMPREF9516_RS05960.
- 1-Acyl-sn-glycero-3-phosphoglycerol (n-C18:0) + H2O -> Glycerophosphoglycerol + H+ + octadecanoate (n-C18:0) in the cytosol. Lysophospholipase L1 (2-acylglycerophosphoglycerol, n-C18:0) (EC 3.1.1.5), encoded by HMPREF9516_RS05960.
- 1-Acyl-sn-glycero-3-phosphoglycerol (n-C18:1) + H2O -> Glycerophosphoglycerol + H+ + octadecenoate (n-C18:1) in the cytosol. Lysophospholipase L1 (2-acylglycerophosphoglycerol, n-C18:1) (EC 3.1.1.5), encoded by HMPREF9516_RS05960.
- 2-dodecanoyl-sn-glycerol 3-phosphate + H2O -> laurate + Glycerol 3-phosphate + 2 H+ in the cytosol. Lysophospholipase L2 (2-acylglycerophosphotidate, n-C12:0) (EC 3.1.1.5), encoded by HMPREF9516_RS05960.
- 2-tetradecanoyl-sn-glycerol 3-phosphate + H2O -> Glycerol 3-phosphate + 2 H+ + tetradecanoate (n-C14:0) in the cytosol. Lysophospholipase L2 (2-acylglycerophosphotidate, n-C14:0) (EC 3.1.1.5), encoded by HMPREF9516_RS05960.
- 2-tetradec-7-enoyl-sn-glycerol 3-phosphate + H2O -> Glycerol 3-phosphate + 2 H+ + tetradecenoate (n-C14:1) in the cytosol. Lysophospholipase L2 (2-acylglycerophosphotidate, n-C14:1) (EC 3.1.1.5), encoded by HMPREF9516_RS05960.
- 2-hexadecanoyl-sn-glycerol 3-phosphate + H2O -> Glycerol 3-phosphate + 2 H+ + Hexadecanoate (n-C16:0) in the cytosol. Lysophospholipase L2 (2-acylglycerophosphotidate, n-C16:0) (EC 3.1.1.5), encoded by HMPREF9516_RS05960.
- 2-hexadec-9-enoyl-sn-glycerol 3-phosphate + H2O -> Glycerol 3-phosphate + 2 H+ + Hexadecenoate (n-C16:1) in the cytosol. Lysophospholipase L2 (2-acylglycerophosphotidate, n-C16:1) (EC 3.1.1.5), encoded by HMPREF9516_RS05960.
- 2-octadecanoyl-sn-glycerol 3-phosphate + H2O -> Glycerol 3-phosphate + 2 H+ + octadecanoate (n-C18:0) in the cytosol. Lysophospholipase L2 (2-acylglycerophosphotidate, n-C18:0) (EC 3.1.1.5), encoded by HMPREF9516_RS05960.
- 2-octadec-11-enoyl-sn-glycerol 3-phosphate + H2O -> Glycerol 3-phosphate + 2 H+ + octadecenoate (n-C18:1) in the cytosol. Lysophospholipase L2 (2-acylglycerophosphotidate, n-C18:1) (EC 3.1.1.5), encoded by HMPREF9516_RS05960.
- 2-Acyl-sn-glycero-3-phosphoethanolamine (n-C12:0) + H2O -> laurate + sn-Glycero-3-phosphoethanolamine + H+ in the cytosol. Lysophospholipase L2 (2-acylglycerophosphoethanolamine, n-C12:0) (EC 3.1.1.5), encoded by HMPREF9516_RS05960.
- 2-Acyl-sn-glycero-3-phosphoethanolamine (n-C14:0) + H2O -> sn-Glycero-3-phosphoethanolamine + H+ + tetradecanoate (n-C14:0) in the cytosol. Lysophospholipase L2 (2-acylglycerophosphoethanolamine, n-C14:0) (EC 3.1.1.5), encoded by HMPREF9516_RS05960.
- 2-Acyl-sn-glycero-3-phosphoethanolamine (n-C14:1) + H2O -> sn-Glycero-3-phosphoethanolamine + H+ + tetradecenoate (n-C14:1) in the cytosol. Lysophospholipase L2 (2-acylglycerophosphoethanolamine, n-C14:1) (EC 3.1.1.5), encoded by HMPREF9516_RS05960.
- 2-Acyl-sn-glycero-3-phosphoethanolamine (n-C16:0) + H2O -> sn-Glycero-3-phosphoethanolamine + H+ + Hexadecanoate (n-C16:0) in the cytosol. Lysophospholipase L2 (2-acylglycerophosphoethanolamine, n-C16:0) (EC 3.1.1.5), encoded by HMPREF9516_RS05960.
- 2-Acyl-sn-glycero-3-phosphoethanolamine (n-C16:1) + H2O -> sn-Glycero-3-phosphoethanolamine + H+ + Hexadecenoate (n-C16:1) in the cytosol. Lysophospholipase L2 (2-acylglycerophosphoethanolamine, n-C16:1) (EC 3.1.1.5), encoded by HMPREF9516_RS05960.
- 2-Acyl-sn-glycero-3-phosphoethanolamine (n-C18:0) + H2O -> sn-Glycero-3-phosphoethanolamine + H+ + octadecanoate (n-C18:0) in the cytosol. Lysophospholipase L2 (2-acylglycerophosphoethanolamine, n-C18:0) (EC 3.1.1.5), encoded by HMPREF9516_RS05960.
- 2-Acyl-sn-glycero-3-phosphoethanolamine (n-C18:1) + H2O -> sn-Glycero-3-phosphoethanolamine + H+ + octadecenoate (n-C18:1) in the cytosol. Lysophospholipase L2 (2-acylglycerophosphoethanolamine, n-C18:1) (EC 3.1.1.5), encoded by HMPREF9516_RS05960.
- 2-Acyl-sn-glycero-3-phosphoglycerol (n-C12:0) + H2O -> laurate + Glycerophosphoglycerol + H+ in the cytosol. Lysophospholipase L2 (2-acylglycerophosphoglycerol, n-C12:0) (EC 3.1.1.5), encoded by HMPREF9516_RS05960.
- 2-Acyl-sn-glycero-3-phosphoglycerol (n-C14:0) + H2O -> Glycerophosphoglycerol + H+ + tetradecanoate (n-C14:0) in the cytosol. Lysophospholipase L2 (2-acylglycerophosphoglycerol, n-C14:0) (EC 3.1.1.5), encoded by HMPREF9516_RS05960.
- 2-Acyl-sn-glycero-3-phosphoglycerol (n-C14:1) + H2O -> Glycerophosphoglycerol + H+ + tetradecenoate (n-C14:1) in the cytosol. Lysophospholipase L2 (2-acylglycerophosphoglycerol, n-C14:1) (EC 3.1.1.5), encoded by HMPREF9516_RS05960.
- 2-Acyl-sn-glycero-3-phosphoglycerol (n-C16:0) + H2O -> Glycerophosphoglycerol + H+ + Hexadecanoate (n-C16:0) in the cytosol. Lysophospholipase L2 (2-acylglycerophosphoglycerol, n-C16:0) (EC 3.1.1.5), encoded by HMPREF9516_RS05960.
- 2-Acyl-sn-glycero-3-phosphoglycerol (n-C16:1) + H2O -> Glycerophosphoglycerol + H+ + Hexadecenoate (n-C16:1) in the cytosol. Lysophospholipase L2 (2-acylglycerophosphoglycerol, n-C16:1) (EC 3.1.1.5), encoded by HMPREF9516_RS05960.
- 2-Acyl-sn-glycero-3-phosphoglycerol (n-C18:0) + H2O -> Glycerophosphoglycerol + H+ + octadecanoate (n-C18:0) in the cytosol. Lysophospholipase L2 (2-acylglycerophosphoglycerol, n-C18:0) (EC 3.1.1.5), encoded by HMPREF9516_RS05960.
- 2-Acyl-sn-glycero-3-phosphoglycerol (n-C18:1) + H2O -> Glycerophosphoglycerol + H+ + octadecenoate (n-C18:1) in the cytosol. Lysophospholipase L2 (2-acylglycerophosphoglycerol, n-C18:1) (EC 3.1.1.5), encoded by HMPREF9516_RS05960.